One subsystem of KBase model GCF_000344785.1, a genome-scale metabolic model of Corynebacterium callunae DSM 20147: 14 reactions and 5 genes.
The model file names no subsystems; reactions are grouped by the subsystem or pathway that their identifiers have in BiGG, VMH, KEGG or MetaCyc, so a group may be only a fragment of its pathway.

- ATP + H2CO3 + Holo-[carboxylase] <-> ADP + Phosphate + H+ + Carboxybiotin-carboxyl-carrier protein in the cytosol. biotin-carboxyl-carrier-protein:carbon-dioxide ligase (ADP-forming) (EC 6.3.4.14), encoded by H924_RS03255.
- NADP + R-3-hydroxypalmitoyl-acyl-carrierprotein- <-> NADPH + 3-oxohexadecanoyl-acp in the cytosol. (3R)-3-Hydroxypalmitoyl-[acyl-carrier-protein]:NADP+ oxidoreductase (EC 1.1.1.100, 2.3.1.85, 2.3.1.86), encoded by H924_RS10675.
- NADP + D-3-Hydroxydodecanoyl-[acp] <-> NADPH + 3-oxododecanoyl-acp in the cytosol. (3R)-3-Hydroxydodecanoyl-[acyl-carrier-protein]:NADP+ oxidoreductase (EC 1.1.1.100, 2.3.1.85, 2.3.1.86), encoded by H924_RS10675.
- NADP + (R)-3-Hydroxydecanoyl-[acyl-carrier protein] <-> NADPH + H+ + 3-oxodecanoyl-acp in the cytosol. (3R)-3-Hydroxydecanoyl-[acyl-carrier-protein]:NADP+ oxidoreductase (EC 1.1.1.100, 2.3.1.85, 2.3.1.86), encoded by H924_RS10675.
- NADP + D-3-Hydroxyhexanoyl-[acp] <-> NADPH + 3-Oxohexanoyl-[acp] in the cytosol. (3R)-3-Hydroxyhexanoyl-[acyl-carrier-protein]:NADP+ oxidoreductase (EC 1.1.1.100, 2.3.1.85, 2.3.1.86), encoded by H924_RS10675.
- ATP + CoA + hexadecenoate -> PPi + AMP + Hexadecenoyl-CoA in the cytosol. fatty-acid--CoA ligase (hexadecenoate), peroxisomal, encoded by H924_RS09770 and H924_RS01800.
- NADP + (R)-3-Hydroxybutanoyl-[acyl-carrier protein] <-> NADPH + Acetoacetyl-ACP in the cytosol. (3R)-3-Hydroxybutanoyl-[acyl-carrier protein]:NADP+ oxidoreductase (EC 1.1.1.100, 2.3.1.85, 2.3.1.86), encoded by H924_RS10675.
- CoA + CO2 + Acetoacetyl-ACP -> Acetyl-CoA + Malonyl-acyl-carrierprotein- in the cytosol. FabH (EC 2.3.1.180), no gene assigned.
- ATP + Acetyl-CoA + H2CO3 <-> ADP + Phosphate + H+ + Malonyl-CoA in the cytosol. Acetyl-CoA:carbon-dioxide ligase (ADP-forming) (EC 6.4.1.2), encoded by H924_RS06195.
- Dodecanoyl-ACP + Malonyl-acyl-carrierprotein- -> CO2 + 3-oxotetradecanoyl-acp + ACP in the cytosol. dodecanoyl-[acyl-carrier-protein]:malonyl-[acyl-carrier-protein] C-acyltransferase (decarboxylating) (EC 2.3.1.179, 2.3.1.180, 2.3.1.41), no gene assigned.
- NADP + HMA <-> NADPH + 3-oxotetradecanoyl-acp in the cytosol. (3R)-3-Hydroxytetradecanoyl-[acyl-carrier-protein]:NADP+ oxidoreductase (EC 1.1.1.100, 2.3.1.85, 2.3.1.86), encoded by H924_RS10675.
- H2O + 2 NADP + CO2 + Myristoyl-ACP + ACP -> 2 NADPH + 2 H+ + Dodecanoyl-ACP + Malonyl-acyl-carrierprotein- in the cytosol. fatty-acyl-ACP synthase (n-C14:0ACP), mitochondrial, no gene assigned.
- ATP + CoA + Palmitate -> PPi + AMP + H+ + Palmitoyl-CoA in the cytosol. Palmitate:CoA ligase (AMP-forming) (EC 6.2.1.3), encoded by H924_RS09770 and H924_RS01800.
- NADP + (R)-3-Hydroxyoctanoyl-[acyl-carrier protein] <-> NADPH + H+ + 3-oxooctanoyl-acp in the cytosol. (3R)-3-Hydroxyoctanoyl-[acyl-carrier-protein]:NADP+ oxidoreductase (EC 1.1.1.100, 2.3.1.85, 2.3.1.86), encoded by H924_RS10675.

Genes: H924_RS03255, H924_RS10675, H924_RS09770, H924_RS01800, H924_RS06195

Subsystem: Fatty acid biosynthesis